One subsystem of Methylocystis_sp (SergioBordel/ModelsMethanotrophs), a genome-scale metabolic model of an organism or community that the file does not name: 7 reactions and 5 genes.
The model file names no subsystems; reactions are grouped by the subsystem or pathway that their identifiers have in BiGG, VMH, KEGG or MetaCyc, so a group may be only a fragment of its pathway.

reaction | equation | compartment | EC | gene rule | PMID
UDP N acetylmuramoyl L alanyl D glutamate L lysine gamma ligase ADP forming | ATP + L-Lysine + UDP-N-acetylmuramoyl-L-alanyl-D-glutamate <-> ADP + Phosphate + H+ + UDP-N-acetylmuramoyl-L-alanyl-D-glutamyl-L-lysine | cytosol_0 | 6.3.2.7 | 6666666.293523.peg.986 | -
Undecaprenyl-diphosphate phosphohydrolase | H2O + Bactoprenyl diphosphate -> Phosphate + 2 H+ + Undecaprenylphosphate | cytosol_0 | 3.6.1.27 | 6666666.293523.peg.2497 | -
UDPMurAcoyl L Ala D gamma Glu L Lys D Ala D Ala undecaprenyl phosphate phospho N acetylmuramoyl pentapeptide transferase | Undecaprenylphosphate + UDPMurAc(oyl-L-Ala-D-gamma-Glu-L-Lys-D-Ala-D-Ala) <-> UMP + MurAc(oyl-L-Ala-D-gamma-Glu-L-Lys-D-Ala-D-Ala)-diphospho- undecaprenol | cytosol_0 | 2.7.8.13 | 6666666.293523.peg.1116 | -
UDP N acetylmuramoyl L alanyl gamma D glutamyl meso 2 6 diaminopimeloyl D alanyl D alanine undecaprenyl phosphate phospho N acetylmuramoyl pentapeptide transferase | Undecaprenylphosphate + UDP-N-acetylmuramoyl-L-alanyl-D-glutamyl-6-carboxy-L-lysyl-D-alanyl- D-alanine <-> UMP + Undecaprenyl-diphospho-N-acetylmuramoyl-L-alanyl-D-glutamyl-meso-2-6-diaminopimeloyl-D-alanyl-D-alanine | cytosol_0 | 2.7.8.13 | 6666666.293523.peg.1116 | -
UDP N acetyl D glucosamine undecaprenyl diphospho N acetylmuramoyl L alanyl gamma D glutamyl meso 2 6 diaminopimeloyl D alanyl D alanine 4 beta N acetylglucosaminlytransferase | UDP-N-acetylglucosamine + Undecaprenyl-diphospho-N-acetylmuramoyl-L-alanyl-D-glutamyl-meso-2-6-diaminopimeloyl-D-alanyl-D-alanine <-> UDP + Undecaprenyl-diphospho-N-acetylmuramoyl--N-acetylglucosamine-L-ala-D-glu-meso-2-6-diaminopimeloyl-D-ala-D-ala | cytosol_0 | 2.4.1.227 | 6666666.293523.peg.1113 | -
UDP N acetyl D glucosamine N acetyl alpha D muramyloyl L Ala gamma D Glu L Lys D Ala D Ala diphosphoundecaprenol 4 beta N acetylglucosaminlytransferase | UDP-N-acetylglucosamine + MurAc(oyl-L-Ala-D-gamma-Glu-L-Lys-D-Ala-D-Ala)-diphospho- undecaprenol <-> UDP + Undecaprenyl-diphospho-N-acetylmuramoyl-(N-acetylglucosamine)-L-alanyl-gamma-D-glutamyl-L-lysyl-D-alanyl-D-alanine | cytosol_0 | 2.4.1.227 | 6666666.293523.peg.1113 | -
Undecaprenyl diphospho N acetylmuramoyl N acetylglucosamine L alanyl gamma D glutamyl L lysyl D alanyl D alanine ammonia ligase ADP forming | ATP + NH3 + Undecaprenyl-diphospho-N-acetylmuramoyl-(N-acetylglucosamine)-L-alanyl-gamma-D-glutamyl-L-lysyl-D-alanyl-D-alanine -> ADP + Phosphate + H+ + Undecaprenyl-diphospho-N-acetylmuramoyl-(N-acetylglucosamine)-L-alanyl-D-isoglutaminyl-L-lysyl-D-alanyl-D-alanine | cytosol_0 | 6.3.5.- | 6666666.293523.peg.1086 | -

Subsystem: Peptidoglycan biosynthesis